Lactobacillus plantarum strain FlyG7.1.6 (Tjmoutinho/Lactobacillus): Nicotinate and nicotinamide metabolism
Organism: Lactiplantibacillus plantarum
8 reactions and 9 genes.
The model file names no subsystems; reactions are grouped by the subsystem or pathway that their identifiers have in BiGG, VMH, KEGG or MetaCyc, so a group may be only a fragment of its pathway.

1. Nicotinamide amidohydrolase, EC 3.5.1.19, 3.5.1.4
   H2O + Nicotinamide -> NH3 + Niacin  (cytosol)
   Genes: 1590_._618_._peg_._2458

2. Nicotinate D-ribonucleotide:diphosphate phosphoribosyltransferase, EC 2.4.2.11
   PPi + Nicotinate ribonucleotide <-> PRPP + Niacin  (cytosol)
   Genes: 1590_._618_._peg_._2653 or 1590_._618_._peg_._878

3. Nicotinate-nucleotide:pyrophosphate phosphoribosyltransferase (carboxylating), EC 2.4.2.19
   H+ + PRPP + Quinolinate -> CO2 + PPi + Nicotinate ribonucleotide  (cytosol)
   Genes: 1590_._618_._peg_._496

4. ATP:nicotinamide-nucleotide adenylyltransferase, EC 2.7.7.1, 2.7.7.18
   ATP + Nicotinate ribonucleotide <-> PPi + Deamido-NAD  (cytosol)
   Genes: 1590_._618_._peg_._36 or 1590_._618_._peg_._36

5. deamido-NAD+:ammonia ligase (AMP-forming), EC 6.3.1.5, 6.3.5.1
   ATP + NH3 + Deamido-NAD -> NAD + PPi + AMP + 2 H+  (cytosol)
   Genes: 1590_._618_._peg_._879

6. ATP:N-ribosylnicotinamide 5'-phosphotransferase, EC 2.7.1.22
   ATP + N-Ribosylnicotinamide <-> ADP + H+ + Nicotinamide ribonucleotide  (cytosol)
   Genes: 1590_._618_._peg_._2301 or 1590_._618_._peg_._2871

7. ATP:nicotinamide-nucleotide adenylyltransferase, EC 2.7.7.1, 2.7.7.18
   ATP + Nicotinamide ribonucleotide <-> NAD + PPi  (cytosol)
   Genes: 1590_._618_._peg_._36

8. ATP:NAD+ 2'-phosphotransferase, EC 2.7.1.23
   ATP + NAD <-> NADP + ADP + H+  (cytosol)
   Genes: 1590_._618_._peg_._1757